Organism: Bos taurus
Category: Metabolic
Propagated by homology from PW041724

Summary
A triglyceride (TG, triacylglycerol, TAG, or triacylglyceride) is an ester derived from glycerol and three fatty acids. Triglycerides are the main constituents of body fat in humans and other animals, as well as vegetable fat. They are also present in the blood to enable the bidirectional transference of adipose fat and blood glucose from the liver, and are a major component of human skin oils. (Wikipedia) De novo biosynthesis of triglycerides is also known as the phosphatidic acid pathway, and it is mainly associated with the liver and adipose tissue. All membrane-localized enzymes are coloured dark green in the image. First, dihydroxyacetone phosphate (or glycerone phosphate) from glycolysis is used by the cytosolic enzyme glycerol-3-phosphate dehydrogenase [NAD(+)] to synthesize sn-glycerol 3-phosphate. Second, the mitochondrial outer membrane enzyme glycerol-3-phosphate acyltransferase esterifies an acyl-group to the sn-1 position of sn-glycerol 3-phosphate to form 1-acyl-sn-glycerol 3-phosphate (lysophosphatidic acid or LPA). The next three steps are localized to the endoplasmic reticulum membrane. The enzyme 1-acyl-sn-glycerol-3-phosphate acyltransferase converts LPA into phosphatidic acid (1,2-diacyl-sn-glycerol 3-phosphate) by esterifying an acyl-group to the sn-2 position of the glycerol backbone. Next, magnesium-dependent phosphatidate phosphatase catalyzes the conversion of phosphatidic acid into diacylglycerol. Last, the enzyme diacylglycerol O-acyltransferase synthesizes triacylglycerol from diacylglycerol and a fatty acyl-CoA.

Reactions among these elements
1. Dihydroxyacetone phosphate + NADH => Glycerol 3-phosphate + NAD; catalysed by Glycerol-3-phosphate dehydrogenase [NAD(+)], cytoplasmic (GPD1)
2. Isoheneicosanoyl-CoA + Glycerol 3-phosphate => Coenzyme A + LysoPA(i-21:0/0:0); catalysed by Glycerol-3-phosphate acyltransferase (GNPAT)
3. LysoPA(i-21:0/0:0) + Tetradecanoyl-CoA  => Coenzyme A + PA(i-21:0/14:0); catalysed by 1-Acyl-sn-glycerol-3-phosphate acyltransferase (AGPAT1)
4. PA(i-21:0/14:0) + Water => DG(i-21:0/14:0/0:0) + Phosphate; catalysed by Phosphatidate phosphatase
5. DG(i-21:0/14:0/0:0) + Isononadecanoyl-CoA => TG(i-21:0/14:0/i-19:0) + Coenzyme A; catalysed by Diacylglycerol O-acyltransferase

Proteins
Glycerol-3-phosphate dehydrogenase [NAD(+)], cytoplasmic (GPD1, Q5EA88)

Metabolites
Coenzyme A; DG(i-21:0/14:0/0:0); Dihydroxyacetone phosphate; Glycerol 3-phosphate; Hydrogen Ion; Isoheneicosanoyl-CoA; Isononadecanoyl-CoA; LysoPA(i-21:0/0:0); NAD; NADH; PA(i-21:0/14:0); Phosphate; Tetradecanoyl-CoA ; TG(i-21:0/14:0/i-19:0); Water

Pathway: De Novo Triacylglycerol Biosynthesis TG(i-21:0/14:0/i-19:0) (PW166107)